One subsystem of AGORA2 Escherichia coli KTE119, a genome-scale metabolic model of Escherichia coli KTE119, version 2.01: 6 reactions and 2 genes.

reaction | equation | compartment | EC | gene rule | PMID
7-alpha-hydroxysteroid dehydrogenase | Cholate + NAD+ <-> 3alpha,12alpha-Dihydroxy-7-oxo-5beta-cholanate + H+ + NADH | cytosol | - | - | -
7-alpha hydroxysteroid dehydrogenase, NAD+ dependent, cholate specific, periplasmatic | Cholate [periplasm] + NAD+ [cytosol] <-> 3alpha,12alpha-Dihydroxy-7-oxo-5beta-cholanate [periplasm] + H+ [cytosol] + NADH [cytosol] | several | - | - | -
7-alpha hydroxysteroid dehydrogenase, NAD+ dependent, chenodeoxycholate specific, periplasmatic | chenodeoxycholate [periplasm] + NAD+ [cytosol] <-> 7-Dehydrochenodeoxycholate [periplasm] + H+ [cytosol] + NADH [cytosol] | several | - | - | -
Glycodeoxycholate hydrolysis by bile salt hydrolase (EC 3.5.1.24), periplasmatic | Glycodeoxycholic Acid + H2O -> deoxycholic acid + Glycine + H+ | periplasm | - | - | -
rxn03289 | 3alpha,7alpha,12alpha,24-Tetrahydroxy-5beta-cholestanoyl-CoA + NAD+ <-> 3alpha,7alpha,12alpha-trihydroxy-24-oxo-5beta-cholestan-26-oyl-CoA(4-) + H+ + NADH | cytosol | - | A1Y7_RS09820 or A1Y7_RS02335 | -
Taurodeoxycholate hydrolysis by bile salt hydrolase (EC 3.5.1.24), periplasmatic | H2O + Taurodeoxycholic acid -> deoxycholic acid + Taurine | periplasm | - | - | -

Genes: A1Y7_RS09820, A1Y7_RS02335

Subsystem: Bile acid metabolism